One subsystem of 749551.3 (emmamglass/ProbioticsAndWomensHealth), a genome-scale metabolic model of Centipeda artemidis F0399: 32 reactions and 9 genes.
The model file names no subsystems; reactions are grouped by the subsystem or pathway that their identifiers have in BiGG, VMH, KEGG or MetaCyc, so a group may be only a fragment of its pathway.
The model names genes by KEGG entries, such as selt:BCS37_09270. These are probably homologs, not this organism's own genes.

1. Fatty-Acid Synthase, EC 2.3.1.85, 2.3.1.86, 4.2.1.58
   (R)-3-Hydroxyoctanoyl-[acyl-carrier protein] <=> (2E)-Octenoyl-[acp] + H2O  (cytosol)
   Genes: selt:BCS37_09270

2. Trans Oct-2-Enoyl-[Acp] Reductase, EC 1.3.1.9, 2.3.1.86
   Octanoyl-ACP + NAD <=> NADH + H+ + (2E)-Octenoyl-[acp]  (cytosol)
   Genes: selt:BCS37_07235 or selt:BCS37_06845

3. Fatty-Acid Synthase, EC 2.3.1.85, 2.3.1.86, 4.2.1.58
   D-3-Hydroxyhexanoyl-[acp] <=> (2E)-Hexenoyl-[acp] + H2O  (cytosol)
   Genes: selt:BCS37_09270

4. Trans Hex-2-Enoyl-[Acp]-Reductase, EC 1.3.1.9, 2.3.1.86
   Hexanoyl-ACP + NAD <=> NADH + H+ + (2E)-Hexenoyl-[acp]  (cytosol)
   Genes: selt:BCS37_07235 or selt:BCS37_06845

5. Fatty-Acid Synthase, EC 2.3.1.85, 2.3.1.86, 4.2.1.58
   (R)-3-Hydroxydecanoyl-[acyl-carrier protein] <=> (2E)-Decenoyl-[acp] + H2O + H+  (cytosol)
   Genes: selt:BCS37_09270

6. 2enoyl-acp reductase (c10:0), EC 1.3.1.9, 2.3.1.86
   Decanoyl-ACP + NAD <=> NADH + 2 H+ + (2E)-Decenoyl-[acp]  (cytosol)
   Genes: selt:BCS37_07235 or selt:BCS37_06845

7. Crotonoyl-[Acyl-Carrier-Protein] Hydratase, EC 4.2.1.58
   (R)-3-Hydroxybutanoyl-[acyl-carrier protein] <=> But-2-enoyl-[acyl-carrier protein] + H2O  (cytosol)
   Genes: selt:BCS37_09270

8. 2enoyl-acp reductase (c4:0), EC 1.3.1.9, 2.3.1.86
   Butyryl-ACP + NAD <=> NADH + 2 H+ + But-2-enoyl-[acyl-carrier protein]  (cytosol)
   Genes: selt:BCS37_07235 or selt:BCS37_06845

9. Fatty-Acid Synthase, EC 2.3.1.85, 2.3.1.86, 4.2.1.58
   D-3-Hydroxydodecanoyl-[acp] <=> (2E)-Dodecenoyl-[acp] + H2O  (cytosol)
   Genes: selt:BCS37_09270

10. Trans Dodec-2-Enoyl-[Acp] Reductase, EC 1.3.1.9, 2.3.1.86
   Dodecanoyl-ACP + NAD <=> NADH + 2 H+ + (2E)-Dodecenoyl-[acp]  (cytosol)
   Genes: selt:BCS37_07235 or selt:BCS37_06845

11. Fatty-Acid Synthase, EC 2.3.1.85, 2.3.1.86, 4.2.1.59
   HMA <=> (2E)-Tetradecenoyl-[acp] + H2O  (cytosol)
   Genes: selt:BCS37_09270

12. C-acyltransferase(decarboxylating, oxoacyl- and enoyl-reducing), EC 1.3.1.9, 2.3.1.86
   Myristoyl-ACP + NAD <=> NADH + 2 H+ + (2E)-Tetradecenoyl-[acp]  (cytosol)
   Genes: selt:BCS37_07235 or selt:BCS37_06845

13. Fatty-Acid Synthase, EC 2.3.1.85, 2.3.1.86, 4.2.1.61
   R-3-hydroxypalmitoyl-acyl-carrierprotein- + 2 H+ <=> (2E)-Hexadecenoyl-[acp] + H2O  (cytosol)
   Genes: selt:BCS37_09270

14. 2enoyl-acp reductase (c16:0), EC 1.3.1.9, 2.3.1.86
   hexadecanoyl-acp + NAD <=> NADH + H+ + (2E)-Hexadecenoyl-[acp]  (cytosol)
   Genes: selt:BCS37_07235 or selt:BCS37_06845

15. (3R)-3-Hydroxypalmitoyl-[acyl-carrier-protein]:NADP+ oxidoreductase, EC 1.1.1.100, 2.3.1.85, 2.3.1.86
   NADP + 2 H+ + R-3-hydroxypalmitoyl-acyl-carrierprotein- <=> 3-oxohexadecanoyl-acp + NADPH  (cytosol)
   Genes: selo:AXE86_09055 or carc:NY10_1393 or sele:ADJ74_00495

16. 3-oxoacyl-[acyl-carrier-protein] synthase, EC 2.3.1.179, 2.3.1.180, 2.3.1.41
   Myristoyl-ACP + Malonyl-acyl-carrierprotein- <=> CO2 + 3-oxohexadecanoyl-acp + ACP  (cytosol)
   Genes: selt:BCS37_06820

17. FabD, EC 2.3.1.39, 2.3.1.85, 2.3.1.86
   H+ + Malonyl-CoA + ACP <=> Malonyl-acyl-carrierprotein- + CoA  (cytosol)
   Genes: selt:BCS37_06840

18. 3-oxo-hexanoyl-[acyl-carrier protein] synthase, EC 2.3.1.179, 2.3.1.180, 2.3.1.41
   Butyryl-ACP + Malonyl-acyl-carrierprotein- <=> CO2 + 3-Oxohexanoyl-[acp] + ACP  (cytosol)
   Genes: selt:BCS37_06820

19. 3-Hydroxyhexanoyl-[Acyl-Carrier Protein] Reductase, EC 1.1.1.100, 2.3.1.85, 2.3.1.86
   NADP + D-3-Hydroxyhexanoyl-[acp] <=> 3-Oxohexanoyl-[acp] + NADPH  (cytosol)
   Genes: selo:AXE86_09055 or carc:NY10_1393 or sele:ADJ74_00495

20. 3-oxo-decanoyl-[acyl-carrier protein] synthase, EC 2.3.1.179, 2.3.1.180, 2.3.1.41
   Octanoyl-ACP + Malonyl-acyl-carrierprotein- <=> CO2 + 3-oxodecanoyl-acp + ACP  (cytosol)
   Genes: selt:BCS37_06820

21. (3R)-3-Hydroxydecanoyl-[acyl-carrier-protein]:NADP+ oxidoreductase, EC 1.1.1.100, 2.3.1.85, 2.3.1.86
   NADP + (R)-3-Hydroxydecanoyl-[acyl-carrier protein] <=> 3-oxodecanoyl-acp + NADPH + H+  (cytosol)
   Genes: selo:AXE86_09055 or carc:NY10_1393 or sele:ADJ74_00495

22. Beta-Ketoacyl-Acp Synthetase, EC 2.3.1.179, 2.3.1.180, 2.3.1.41
   Dodecanoyl-ACP + Malonyl-acyl-carrierprotein- <=> CO2 + 3-oxotetradecanoyl-acp + ACP  (cytosol)
   Genes: selt:BCS37_06820

23. 3-Oxo-Meristoyl-[Acyl-Carrier Protein] Reductase, EC 1.1.1.100, 2.3.1.85, 2.3.1.86
   NADP + HMA <=> 3-oxotetradecanoyl-acp + NADPH  (cytosol)
   Genes: selo:AXE86_09055 or carc:NY10_1393 or sele:ADJ74_00495

24. 3-oxo-octanoyl-[acyl-carrier protein] synthase, EC 2.3.1.179, 2.3.1.180, 2.3.1.41
   H+ + Hexanoyl-ACP + Malonyl-acyl-carrierprotein- <=> CO2 + 3-oxooctanoyl-acp + ACP  (cytosol)
   Genes: selt:BCS37_06820

25. (3R)-3-Hydroxyoctanoyl-[acyl-carrier-protein]:NADP+ oxidoreductase, EC 1.1.1.100, 2.3.1.85, 2.3.1.86
   NADP + (R)-3-Hydroxyoctanoyl-[acyl-carrier protein] <=> 3-oxooctanoyl-acp + NADPH + H+  (cytosol)
   Genes: selo:AXE86_09055 or carc:NY10_1393 or sele:ADJ74_00495

26. Acetoacetyl-[Acyl-Carrier Protein] Synthase, EC 2.3.1.179, 2.3.1.180, 2.3.1.41
   Acetyl-ACP + Malonyl-acyl-carrierprotein- <=> CO2 + Acetoacetyl-ACP + ACP  (cytosol)
   Genes: selt:BCS37_06820

27. (3R)-3-Hydroxybutanoyl-[acyl-carrier protein]:NADP+ oxidoreductase, EC 1.1.1.100, 2.3.1.85, 2.3.1.86
   NADP + (R)-3-Hydroxybutanoyl-[acyl-carrier protein] <=> Acetoacetyl-ACP + NADPH  (cytosol)
   Genes: selo:AXE86_09055 or carc:NY10_1393 or sele:ADJ74_00495

28. 3-oxo-dodecanoyl-[acyl-carrier protein] synthase, EC 2.3.1.179, 2.3.1.180, 2.3.1.41
   Decanoyl-ACP + Malonyl-acyl-carrierprotein- <=> CO2 + 3-oxododecanoyl-acp + ACP  (cytosol)
   Genes: selt:BCS37_06820

29. 3-Oxo-Dodecanoyl-[Acyl-Carrier Protein] Reductase, EC 1.1.1.100, 2.3.1.85, 2.3.1.86
   NADP + D-3-Hydroxydodecanoyl-[acp] <=> 3-oxododecanoyl-acp + NADPH  (cytosol)
   Genes: selo:AXE86_09055 or carc:NY10_1393 or sele:ADJ74_00495

30. 3-Oxoacyl-[Acyl-Carrier-Protein] Synthase Homolog, EC 2.3.1.-, 2.3.1.179, 2.3.1.41
   H+ + hexadecanoyl-acp + Malonyl-acyl-carrierprotein- <=> 3-Oxostearoyl-[acp] + CO2 + ACP  (cytosol)
   Genes: selt:BCS37_06820

31. Oleoyl-[acyl-carrier-protein] hydrolase, EC 2.3.1.85, 3.1.2.14
   H2O + hexadecanoyl-acp <=> Palmitate + ACP  (cytosol)

32. Acyl-Coenzyme A Ligase, EC 6.2.1.3
   Palmitate + ATP + CoA => Palmitoyl-CoA + PPi + AMP + H+  (cytosol)
   Genes: bgm:CAL15_20670

Genes: selt:BCS37_09270, selo:AXE86_09055, carc:NY10_1393, sele:ADJ74_00495, selt:BCS37_06840, bgm:CAL15_20670, selt:BCS37_07235, selt:BCS37_06845, selt:BCS37_06820

Subsystem: Fatty acid biosynthesis